Pathway: Biosynthesis of cofactors - Flavobacterium sediminilitoris
KEGG pathway fsd01240
Organism: Flavobacterium sediminilitoris (Prokaryotes > Bacteria > Bacteroidota > Flavobacterium)
The steps and any description are KEGG's general ones. This genome's genes are matched to them by orthology.
Class: Pathway map

Heme biosynthesis, plants and bacteria, glutamate => heme (module M00121, complete in this genome):
(1) L-Glutamate => L-Glutamyl-tRNA(Glu). tRNA(Glu) + L-Glutamate + ATP <=> L-Glutamyl-tRNA(Glu) + Diphosphate + AMP (R05578, EC 6.1.1.17). Catalysed by glutamyl-tRNA synthetase: gltX (LXD69_05200).
(2) L-Glutamyl-tRNA(Glu) => (S)-4-Amino-5-oxopentanoate. L-Glutamyl-tRNA(Glu) + NADPH + H+ <=> (S)-4-Amino-5-oxopentanoate + tRNA(Glu) + NADP+ (R04109, EC 1.2.1.70). Catalysed by glutamyl-tRNA reductase: hemA (LXD69_05505).
(3) (S)-4-Amino-5-oxopentanoate => 5-Aminolevulinate. 5-Aminolevulinate <=> (S)-4-Amino-5-oxopentanoate (R02272, EC 5.4.3.8). Catalysed by glutamate-1-semialdehyde 2,1-aminomutase: hemL (LXD69_09050).
(4) 5-Aminolevulinate => Porphobilinogen. 2 5-Aminolevulinate <=> Porphobilinogen + 2 H2O (R00036, EC 4.2.1.24). Catalysed by porphobilinogen synthase: hemB (LXD69_05460).
(5) Porphobilinogen => Hydroxymethylbilane. 4 Porphobilinogen + H2O <=> Hydroxymethylbilane + 4 Ammonia (R00084, EC 2.5.1.61). Catalysed by hydroxymethylbilane synthase: hemC (LXD69_05500).
(6) Hydroxymethylbilane => Uroporphyrinogen III. Hydroxymethylbilane <=> Uroporphyrinogen III + H2O (R03165, EC 4.2.1.75). Catalysed by uroporphyrinogen-III synthase: LXD69_05485, LXD69_06865.
(7) Uroporphyrinogen III => Coproporphyrinogen III. Uroporphyrinogen III <=> Coproporphyrinogen III + 4 CO2 (R03197, EC 4.1.1.37). Catalysed by uroporphyrinogen decarboxylase: hemE (LXD69_05480).
(8) Coproporphyrinogen III => Protoporphyrinogen IX. Coproporphyrinogen III + Oxygen <=> Protoporphyrinogen IX + 2 CO2 + 2 H2O (R03220, EC 1.3.3.3). Catalysed by coproporphyrinogen III oxidase: hemF (LXD69_05475). Alternatively: Coproporphyrinogen III + 2 S-Adenosyl-L-methionine <=> Protoporphyrinogen IX + 2 CO2 + 2 L-Methionine + 2 5'-Deoxyadenosine (R06895, EC 1.3.98.3). Catalysed by oxygen-independent coproporphyrinogen III oxidase: hemN (LXD69_14960).
(9) Protoporphyrinogen IX => Protoporphyrin. Protoporphyrinogen IX + 3 Acceptor <=> Protoporphyrin + 3 Reduced acceptor (R12605, EC 1.3.99.-). Catalysed by protoporphyrinogen IX oxidase: LXD69_05525.
(10) Protoporphyrin => Heme. Protoporphyrin + Fe2+ <=> Heme + 2 H+ (R00310, EC 4.98.1.1). Catalysed by protoporphyrin/coproporphyrin ferrochelatase: hemH (LXD69_05515).

Siroheme biosynthesis, glutamyl-tRNA => siroheme (module M00846, complete in this genome):
(1) L-Glutamyl-tRNA(Glu) => (S)-4-Amino-5-oxopentanoate. Reaction R04109 (hemA), as in step 2 of module M00121.
(2) (S)-4-Amino-5-oxopentanoate => 5-Aminolevulinate. Reaction R02272 (hemL), as in step 3 of module M00121.
(3) 5-Aminolevulinate => Porphobilinogen. Reaction R00036 (hemB), as in step 4 of module M00121.
(4) Porphobilinogen => Hydroxymethylbilane. Reaction R00084 (hemC), as in step 5 of module M00121.
(5) Hydroxymethylbilane => Uroporphyrinogen III. Reaction R03165 (LXD69_05485, LXD69_06865), as in step 6 of module M00121.
(6) Uroporphyrinogen III => Precorrin 2. 2 S-Adenosyl-L-methionine + Uroporphyrinogen III <=> 2 S-Adenosyl-L-homocysteine + Precorrin 2 (R03194, EC 2.1.1.107). Catalysed by uroporphyrin-III C-methyltransferase / precorrin-2 dehydrogenase / sirohydrochlorin ferrochelatase: cobA (LXD69_03635).
(7) Precorrin 2 => Sirohydrochlorin. Precorrin 2 + NAD+ <=> Sirohydrochlorin + NADH + H+ (R03947, EC 1.3.1.76). Catalysed by uroporphyrin-III C-methyltransferase / precorrin-2 dehydrogenase / sirohydrochlorin ferrochelatase: cobA.
(8) Sirohydrochlorin => Siroheme. Siroheme + 2 H+ <=> Fe2+ + Sirohydrochlorin (R02864, EC 4.99.1.4). Catalysed by uroporphyrin-III C-methyltransferase / precorrin-2 dehydrogenase / sirohydrochlorin ferrochelatase: cobA.

Pyrimidine ribonucleotide biosynthesis, UMP => UDP/UTP,CDP/CTP (module M00052, complete in this genome):
(1) UMP <=> UDP. ATP + UMP <=> ADP + UDP (R00158, EC 2.7.4.22). Catalysed by uridylate kinase: pyrH (LXD69_06780).
(2) UDP <=> UTP. ATP + UDP <=> ADP + UTP (R00156, EC 2.7.4.6). Catalysed by nucleoside-diphosphate kinase: LXD69_10510.
(3) UTP => CTP. ATP + UTP + Ammonia <=> ADP + Orthophosphate + CTP (R00571, EC 6.3.4.2). Catalysed by CTP synthase: LXD69_12165. Alternatively: ATP + UTP + L-Glutamine + H2O <=> ADP + Orthophosphate + CTP + L-Glutamate (R00573, EC 6.3.4.2). Catalysed by CTP synthase: LXD69_12165.
(4) CTP <=> CDP. ATP + CDP <=> ADP + CTP (R00570, EC 2.7.4.6). Catalysed by nucleoside-diphosphate kinase: LXD69_10510.

NAD biosynthesis, aspartate => quinolinate => NAD (module M00115, complete in this genome):
(1) L-Aspartate => Iminoaspartate. L-Aspartate + Oxygen <=> Iminoaspartate + Hydrogen peroxide (R00481, EC 1.4.3.16). Catalysed by L-aspartate oxidase: nadB (LXD69_15785).
(2) Iminoaspartate => Quinolinate. Quinolinate + 2 H2O + Orthophosphate <=> Iminoaspartate + Glycerone phosphate (R04292, EC 2.5.1.72). Catalysed by quinolinate synthase: nadA (LXD69_15790).
(3) Quinolinate => Nicotinate D-ribonucleotide. Nicotinate D-ribonucleotide + Diphosphate + CO2 <=> Quinolinate + 5-Phospho-alpha-D-ribose 1-diphosphate (R03348, EC 2.4.2.19). Catalysed by nicotinate-nucleotide pyrophosphorylase (carboxylating): nadC (LXD69_01425).
(4) Nicotinate D-ribonucleotide => Deamino-NAD+. ATP + Nicotinate D-ribonucleotide <=> Diphosphate + Deamino-NAD+ (R03005, EC 2.7.7.18). Catalysed by nicotinate-nucleotide adenylyltransferase: LXD69_04475.
(5) Deamino-NAD+ => NAD+. ATP + Deamino-NAD+ + Ammonia <=> AMP + Diphosphate + NAD+ (R00189, EC 6.3.1.5). Catalysed by NAD+ synthase: nadE (LXD69_02255).

Pantothenate biosynthesis, valine/L-aspartate => pantothenate (module M00119, complete in this genome):
(1) L-Valine <=> 3-Methyl-2-oxobutanoic acid. L-Valine + 2-Oxoglutarate <=> 3-Methyl-2-oxobutanoic acid + L-Glutamate (R01214, EC 2.6.1.42). Catalysed by branched-chain amino acid aminotransferase: LXD69_09000, LXD69_09695, LXD69_12830.
(2) 3-Methyl-2-oxobutanoic acid => 2-Dehydropantoate. 5,10-Methylenetetrahydrofolate + 3-Methyl-2-oxobutanoic acid + H2O <=> Tetrahydrofolate + 2-Dehydropantoate (R01226, EC 2.1.2.11). Catalysed by 3-methyl-2-oxobutanoate hydroxymethyltransferase: panB (LXD69_15250).
(3) 2-Dehydropantoate => (R)-Pantoate. (R)-Pantoate + NADP+ <=> 2-Dehydropantoate + NADPH + H+ (R02472, EC 1.1.1.169). Catalysed by 2-dehydropantoate 2-reductase: LXD69_08905.
(4) New starting compound: L-Aspartate => beta-Alanine. L-Aspartate <=> beta-Alanine + CO2 (R00489, EC 4.1.1.11). Catalysed by aspartate 1-decarboxylase: LXD69_06405.
(5) (R)-Pantoate + beta-Alanine => Pantothenate. ATP + (R)-Pantoate + beta-Alanine <=> AMP + Diphosphate + Pantothenate (R02473, EC 6.3.2.1). Catalysed by pantoate--beta-alanine ligase: panC (LXD69_06400).

Coenzyme A biosynthesis, pantothenate => CoA (module M00120, complete in this genome):
(1) Pantothenate => D-4'-Phosphopantothenate. ATP + Pantothenate <=> ADP + D-4'-Phosphopantothenate (R03018, EC 2.7.1.33). Catalysed by type III pantothenate kinase: LXD69_07390.
(2) D-4'-Phosphopantothenate => (R)-4'-Phosphopantothenoyl-L-cysteine. CTP + D-4'-Phosphopantothenate + L-Cysteine <=> CMP + Diphosphate + (R)-4'-Phosphopantothenoyl-L-cysteine (R04231, EC 6.3.2.5). Catalysed by phosphopantothenoylcysteine decarboxylase / phosphopantothenate---cysteine ligase: coaBC (LXD69_11115).
(3) (R)-4'-Phosphopantothenoyl-L-cysteine => Pantetheine 4'-phosphate. (R)-4'-Phosphopantothenoyl-L-cysteine <=> Pantetheine 4'-phosphate + CO2 (R03269, EC 4.1.1.36). Catalysed by phosphopantothenoylcysteine decarboxylase / phosphopantothenate---cysteine ligase: coaBC.
(4) Pantetheine 4'-phosphate => Dephospho-CoA. ATP + Pantetheine 4'-phosphate <=> Diphosphate + Dephospho-CoA (R03035, EC 2.7.7.3). Catalysed by pantetheine-phosphate adenylyltransferase: coaD (LXD69_13210).
(5) Dephospho-CoA => CoA. ATP + Dephospho-CoA <=> ADP + CoA (R00130, EC 2.7.1.24). Catalysed by dephospho-CoA kinase: coaE (LXD69_16275).

Biotin biosynthesis, pimeloyl-ACP/CoA => biotin (module M00123, complete in this genome):
(1) Pimeloyl-[acyl-carrier protein] => 8-Amino-7-oxononanoate. Pimeloyl-[acyl-carrier protein] + L-Alanine <=> 8-Amino-7-oxononanoate + Acyl-carrier protein + CO2 (R10124, EC 2.3.1.47). Catalysed by 8-amino-7-oxononanoate synthase: LXD69_06360.
(2) New starting compound: Pimeloyl-CoA => 8-Amino-7-oxononanoate. Pimeloyl-CoA + L-Alanine <=> 8-Amino-7-oxononanoate + CoA + CO2 (R03210, EC 2.3.1.47). Catalysed by 8-amino-7-oxononanoate synthase: LXD69_06360.
(3) 8-Amino-7-oxononanoate => 7,8-Diaminononanoate. S-Adenosyl-L-methionine + 8-Amino-7-oxononanoate <=> S-Adenosyl-4-methylthio-2-oxobutanoate + 7,8-Diaminononanoate (R03231, EC 2.6.1.62). Catalysed by adenosylmethionine---8-amino-7-oxononanoate aminotransferase: bioA (LXD69_06350).
(4) 7,8-Diaminononanoate => Dethiobiotin. ATP + 7,8-Diaminononanoate + CO2 <=> ADP + Orthophosphate + Dethiobiotin (R03182, EC 6.3.3.3). Catalysed by dethiobiotin synthetase: bioD (LXD69_06355).
(5) Dethiobiotin => Biotin. Dethiobiotin + Sulfur donor + 2 S-Adenosyl-L-methionine + 2 e- + 2 H+ <=> Biotin + 2 L-Methionine + 2 5'-Deoxyadenosine (R01078, EC 2.8.1.6). Catalysed by biotin synthase: bioB (LXD69_04195).

Adenine ribonucleotide biosynthesis, IMP => ADP,ATP (module M00049, complete in this genome):
(1) IMP => N6-(1,2-Dicarboxyethyl)-AMP. GTP + IMP + L-Aspartate <=> GDP + Orthophosphate + N6-(1,2-Dicarboxyethyl)-AMP (R01135, EC 6.3.4.4). Catalysed by adenylosuccinate synthase: LXD69_04485, LXD69_12305.
(2) N6-(1,2-Dicarboxyethyl)-AMP => AMP. N6-(1,2-Dicarboxyethyl)-AMP <=> Fumarate + AMP (R01083, EC 4.3.2.2). Catalysed by adenylosuccinate lyase: purB (LXD69_09065).
(3) AMP => ADP. ATP + AMP <=> 2 ADP (R00127, EC 2.7.4.3). Catalysed by adenylate kinase: LXD69_01135.
(4) ADP => ATP. ATP + NDP <=> ADP + Nucleoside triphosphate (R00331, EC 2.7.4.6). Catalysed by nucleoside-diphosphate kinase: LXD69_10510.

Lipoic acid biosynthesis, plants and bacteria, octanoyl-ACP => dihydrolipoyl-E2/H (module M00881, complete in this genome):
(1) Octanoyl-[acp] => [Lipoyl-carrier protein E2]-N6-octanoyl-L-lysine. Octanoyl-[acp] + Lipoyl-carrier protein E2 <=> [Lipoyl-carrier protein E2]-N6-octanoyl-L-lysine + Acyl-carrier protein (R12427, EC 2.3.1.181). Catalysed by lipoyl(octanoyl) transferase: lipB (LXD69_09145).
(2) [Lipoyl-carrier protein E2]-N6-octanoyl-L-lysine => Enzyme N6-(dihydrolipoyl)lysine. [Lipoyl-carrier protein E2]-N6-octanoyl-L-lysine + [Fe-S] cluster scaffold protein carrying a [4Fe-4S]2+ cluster + 2 S-Adenosyl-L-methionine + 2 Reduced [2Fe-2S] ferredoxin + 8 H+ <=> Enzyme N6-(dihydrolipoyl)lysine + [Fe-S] cluster scaffold protein + 2 Hydrogen sulfide + 4 Fe2+ + 2 L-Methionine + 2 5'-Deoxyadenosine + 2 Oxidized [2Fe-2S] ferredoxin (R12423, EC 2.8.1.8). Catalysed by lipoyl synthase: lipA (LXD69_09365).
(3) From the substrate of step 1: Octanoyl-[acp] => [Glycine cleavage system H]-N6-octanoyl-L-lysine. Octanoyl-[acp] + Glycine cleavage system H <=> [Glycine cleavage system H]-N6-octanoyl-L-lysine + Acyl-carrier protein (R12428, EC 2.3.1.181). Catalysed by lipoyl(octanoyl) transferase: lipB.
(4) [Glycine cleavage system H]-N6-octanoyl-L-lysine => Dihydrolipoylprotein. [Glycine cleavage system H]-N6-octanoyl-L-lysine + [Fe-S] cluster scaffold protein carrying a [4Fe-4S]2+ cluster + 2 S-Adenosyl-L-methionine + 2 Reduced [2Fe-2S] ferredoxin + 8 H+ <=> Dihydrolipoylprotein + [Fe-S] cluster scaffold protein + 2 Hydrogen sulfide + 4 Fe2+ + 2 L-Methionine + 2 5'-Deoxyadenosine + 2 Oxidized [2Fe-2S] ferredoxin (R12424, EC 2.8.1.8). Catalysed by lipoyl synthase: lipA.

Riboflavin biosynthesis, plants and bacteria, GTP => riboflavin/FMN/FAD (module M00125, partly present):
(1) GTP => 2,5-Diamino-6-(5-phospho-D-ribosylamino)pyrimidin-4(3H)-one. GTP + 4 H2O <=> Formate + 2,5-Diamino-6-(5-phospho-D-ribosylamino)pyrimidin-4(3H)-one + 2 Orthophosphate (R00425, EC 3.5.4.25). Catalysed by 3,4-dihydroxy 2-butanone 4-phosphate synthase / GTP cyclohydrolase II: ribB (LXD69_16535).
(2) 2,5-Diamino-6-(5-phospho-D-ribosylamino)pyrimidin-4(3H)-one => 5-Amino-6-(5'-phosphoribosylamino)uracil. 2,5-Diamino-6-(5-phospho-D-ribosylamino)pyrimidin-4(3H)-one + H2O <=> 5-Amino-6-(5'-phosphoribosylamino)uracil + Ammonia (R03459, EC 3.5.4.26). Catalysed by diaminohydroxyphosphoribosylaminopyrimidine deaminase / 5-amino-6-(5-phosphoribosylamino)uracil reductase: ribD (LXD69_17975).
(3) 5-Amino-6-(5'-phosphoribosylamino)uracil => 5-Amino-6-(5'-phospho-D-ribitylamino)uracil. 5-Amino-6-(5'-phospho-D-ribitylamino)uracil + NADP+ <=> 5-Amino-6-(5'-phosphoribosylamino)uracil + NADPH + H+ (R03458, EC 1.1.1.193). Catalysed by diaminohydroxyphosphoribosylaminopyrimidine deaminase / 5-amino-6-(5-phosphoribosylamino)uracil reductase: ribD.
(4) 5-Amino-6-(5'-phospho-D-ribitylamino)uracil => 5-Amino-6-(1-D-ribitylamino)uracil. Reaction R07280. No gene is listed for this step.
(5) New starting compound: D-Ribulose 5-phosphate => L-3,4-Dihydroxybutan-2-one 4-phosphate. D-Ribulose 5-phosphate <=> L-3,4-Dihydroxybutan-2-one 4-phosphate + Formate (R07281, EC 4.1.99.12). Catalysed by 3,4-dihydroxy 2-butanone 4-phosphate synthase / GTP cyclohydrolase II: ribB.
(6) 5-Amino-6-(1-D-ribitylamino)uracil + L-3,4-Dihydroxybutan-2-one 4-phosphate => 6,7-Dimethyl-8-(D-ribityl)lumazine. 5-Amino-6-(1-D-ribitylamino)uracil + L-3,4-Dihydroxybutan-2-one 4-phosphate <=> 6,7-Dimethyl-8-(D-ribityl)lumazine + 2 H2O + Orthophosphate (R04457, EC 2.5.1.78). Catalysed by 6,7-dimethyl-8-ribityllumazine synthase: ribH (LXD69_09400).
(7) 6,7-Dimethyl-8-(D-ribityl)lumazine => Riboflavin. 2 6,7-Dimethyl-8-(D-ribityl)lumazine <=> Riboflavin + 5-Amino-6-(1-D-ribitylamino)uracil (R00066, EC 2.5.1.9). Catalysed by riboflavin synthase: LXD69_04110.
(8) Riboflavin => FMN. ATP + Riboflavin <=> ADP + FMN (R00549, EC 2.7.1.26). Catalysed by riboflavin kinase / FMN adenylyltransferase: LXD69_04180.
(9) FMN => FAD. ATP + FMN <=> Diphosphate + FAD (R00161, EC 2.7.7.2). Catalysed by riboflavin kinase / FMN adenylyltransferase: LXD69_04180.

Tetrahydrofolate biosynthesis, GTP => THF (module M00126, partly present):
(1) GTP => Formamidopyrimidine nucleoside triphosphate. GTP + H2O <=> Formamidopyrimidine nucleoside triphosphate (R00428, EC 3.5.4.16). Catalysed by GTP cyclohydrolase IA: folE (LXD69_16805).
(2) Formamidopyrimidine nucleoside triphosphate => 2,5-Diaminopyrimidine nucleoside triphosphate. Formamidopyrimidine nucleoside triphosphate + H2O <=> 2,5-Diaminopyrimidine nucleoside triphosphate + Formate (R05046, EC 3.5.4.16). Catalysed by GTP cyclohydrolase IA: folE.
(3) 2,5-Diaminopyrimidine nucleoside triphosphate <=> 2,5-Diamino-6-(5'-triphosphoryl-3',4'-trihydroxy-2'-oxopentyl)-amino-4-oxopyrimidine (R05048, EC 3.5.4.16). Catalysed by GTP cyclohydrolase IA: folE.
(4) 2,5-Diamino-6-(5'-triphosphoryl-3',4'-trihydroxy-2'-oxopentyl)-amino-4-oxopyrimidine => 7,8-Dihydroneopterin 3'-triphosphate. 7,8-Dihydroneopterin 3'-triphosphate + H2O <=> 2,5-Diamino-6-(5'-triphosphoryl-3',4'-trihydroxy-2'-oxopentyl)-amino-4-oxopyrimidine (R04639, EC 3.5.4.16). Catalysed by GTP cyclohydrolase IA: folE.
(5) 7,8-Dihydroneopterin 3'-triphosphate => Dihydroneopterin phosphate. Reaction R04638. No gene is listed for this step.
(6) Dihydroneopterin phosphate => 7,8-Dihydroneopterin. Reaction R04621. No gene is listed for this step.
  Alternative to steps 5-6: 7,8-Dihydroneopterin 3'-triphosphate => 7,8-Dihydroneopterin. 7,8-Dihydroneopterin 3'-triphosphate + 3 H2O <=> 7,8-Dihydroneopterin + 3 Orthophosphate (R04620, EC 3.1.3.1). Catalysed by alkaline phosphatase D: LXD69_05540, LXD69_13940.
(7) 7,8-Dihydroneopterin => 6-(Hydroxymethyl)-7,8-dihydropterin. 7,8-Dihydroneopterin <=> Glycolaldehyde + 6-(Hydroxymethyl)-7,8-dihydropterin (R03504, EC 4.1.2.25). Catalysed by 7,8-dihydroneopterin aldolase/epimerase/oxygenase: folB (LXD69_05225).
(8) 6-(Hydroxymethyl)-7,8-dihydropterin => 6-Hydroxymethyl-7,8-dihydropterin diphosphate. Reaction R03503. No gene is listed for this step.
(9) From the product of step 7: 6-(Hydroxymethyl)-7,8-dihydropterin => Dihydropteroate. 6-(Hydroxymethyl)-7,8-dihydropterin + 4-Aminobenzoate <=> Dihydropteroate + H2O (R03066, EC 2.5.1.15). Catalysed by dihydropteroate synthase: folP (LXD69_14125).
(10) From the product of step 8: 6-Hydroxymethyl-7,8-dihydropterin diphosphate => Dihydropteroate. 6-Hydroxymethyl-7,8-dihydropterin diphosphate + 4-Aminobenzoate <=> Diphosphate + Dihydropteroate (R03067, EC 2.5.1.15). Catalysed by dihydropteroate synthase: folP.
(11) Dihydropteroate => Dihydrofolate. ATP + Dihydropteroate + L-Glutamate <=> ADP + Orthophosphate + Dihydrofolate (R02237, EC 6.3.2.12, 6.3.2.17). Catalysed by dihydrofolate synthase / folylpolyglutamate synthase: LXD69_03275.
(12) Dihydrofolate <=> Tetrahydrofolate. Tetrahydrofolate + NAD+ <=> Dihydrofolate + NADH + H+ (R00936, EC 1.5.1.3). Catalysed by dihydrofolate reductase: LXD69_08040. Alternatively: Tetrahydrofolate + NADP+ <=> Dihydrofolate + NADPH + H+ (R00939, EC 1.5.1.3). Catalysed by dihydrofolate reductase: LXD69_08040.

Menaquinone biosynthesis, chorismate (+ polyprenyl-PP) => menaquinol (module M00116, partly present):
(1) Chorismate <=> Isochorismate. Reaction R01717. No gene is listed for this step.
(2) Isochorismate => 2-Succinyl-5-enolpyruvyl-6-hydroxy-3-cyclohexene-1-carboxylate. Isochorismate + 2-Oxoglutarate <=> 2-Succinyl-5-enolpyruvyl-6-hydroxy-3-cyclohexene-1-carboxylate + CO2 (R08165, EC 2.2.1.9). Catalysed by 2-succinyl-5-enolpyruvyl-6-hydroxy-3-cyclohexene-1-carboxylate synthase: menD (LXD69_01435).
(3) 2-Succinyl-5-enolpyruvyl-6-hydroxy-3-cyclohexene-1-carboxylate => (1R,6R)-6-Hydroxy-2-succinylcyclohexa-2,4-diene-1-carboxylate. Reaction R08166. No gene is listed for this step.
(4) (1R,6R)-6-Hydroxy-2-succinylcyclohexa-2,4-diene-1-carboxylate => 2-Succinylbenzoate. 2-Succinylbenzoate + H2O <=> (1R,6R)-6-Hydroxy-2-succinylcyclohexa-2,4-diene-1-carboxylate (R04031, EC 4.2.1.113). Catalysed by o-succinylbenzoate synthase: LXD69_12760.
(5) 2-Succinylbenzoate => 2-Succinylbenzoyl-CoA. ATP + 2-Succinylbenzoate + CoA <=> AMP + Diphosphate + 2-Succinylbenzoyl-CoA (R04030, EC 6.2.1.26). Catalysed by o-succinylbenzoate---CoA ligase: LXD69_11455.
(6) 2-Succinylbenzoyl-CoA => 1,4-Dihydroxy-2-naphthoyl-CoA. 2-Succinylbenzoyl-CoA <=> 1,4-Dihydroxy-2-naphthoyl-CoA + H2O (R07263, EC 4.1.3.36). Catalysed by naphthoate synthase: LXD69_12735.
(7) 1,4-Dihydroxy-2-naphthoyl-CoA => 1,4-Dihydroxy-2-naphthoate. 1,4-Dihydroxy-2-naphthoyl-CoA + H2O <=> 1,4-Dihydroxy-2-naphthoate + CoA (R07262, EC 3.1.2.28). Catalysed by 1,4-dihydroxy-2-naphthoyl-CoA hydrolase: LXD69_13075.
(8) 1,4-Dihydroxy-2-naphthoate + all-trans-Polyprenyl diphosphate => Demethylmenaquinol. all-trans-Polyprenyl diphosphate + 1,4-Dihydroxy-2-naphthoate <=> Demethylmenaquinol + Diphosphate + CO2 (R10757, EC 2.5.1.74). Catalysed by 1,4-dihydroxy-2-naphthoate polyprenyltransferase: menA (LXD69_12750).
(9) Demethylmenaquinol => Menaquinol. Demethylmenaquinol + S-Adenosyl-L-methionine <=> Menaquinol + S-Adenosyl-L-homocysteine (R09736, EC 2.1.1.163). Catalysed by demethylmenaquinone methyltransferase / 2-methoxy-6-polyprenyl-1,4-benzoquinol methylase: ubiE (LXD69_08035).

Cobalamin biosynthesis, cobyrinate a,c-diamide => cobalamin (module M00122, partly present):
(1) Cob(II)yrinate a,c diamide => Adenosyl cobyrinate a,c diamide. 2 ATP + 2 Cob(II)yrinate a,c diamide + [Reduced NADPH---hemoprotein reductase] <=> 2 Triphosphate + 2 Adenosyl cobyrinate a,c diamide + [Oxidized NADPH---hemoprotein reductase] (R12184, EC 2.5.1.17). Catalysed by cob(I)alamin adenosyltransferase: LXD69_17805.
(2) Adenosyl cobyrinate a,c diamide => Adenosyl cobyrinate hexaamide. Reaction R05225. No gene is listed for this step.
(3) Adenosyl cobyrinate hexaamide => Adenosyl cobinamide. Reaction R07302. No gene is listed for this step.
(4) Adenosyl cobinamide => Adenosyl cobinamide phosphate. Adenosyl cobinamide + ATP <=> Adenosyl cobinamide phosphate + ADP (R05221, EC 2.7.1.156). Catalysed by adenosylcobinamide kinase / adenosylcobinamide-phosphate guanylyltransferase: LXD69_10775. Alternatively: Adenosyl cobinamide + GTP <=> Adenosyl cobinamide phosphate + GDP (R06558, EC 2.7.1.156). Catalysed by adenosylcobinamide kinase / adenosylcobinamide-phosphate guanylyltransferase: LXD69_10775.
(5) Adenosyl cobinamide phosphate => Adenosine-GDP-cobinamide. Adenosyl cobinamide phosphate + GTP <=> Adenosine-GDP-cobinamide + Diphosphate (R05222, EC 2.7.7.62). Catalysed by adenosylcobinamide kinase / adenosylcobinamide-phosphate guanylyltransferase: LXD69_10775.
(6) New starting compound: Dimethylbenzimidazole => N1-(5-Phospho-alpha-D-ribosyl)-5,6-dimethylbenzimidazole. Nicotinate D-ribonucleotide + Dimethylbenzimidazole <=> Nicotinate + N1-(5-Phospho-alpha-D-ribosyl)-5,6-dimethylbenzimidazole + H+ (R04148, EC 2.4.2.21). Catalysed by nicotinate-nucleotide--dimethylbenzimidazole phosphoribosyltransferase: cobT (LXD69_10785).
(7) N1-(5-Phospho-alpha-D-ribosyl)-5,6-dimethylbenzimidazole => alpha-Ribazole. N1-(5-Phospho-alpha-D-ribosyl)-5,6-dimethylbenzimidazole + H2O <=> alpha-Ribazole + Orthophosphate (R04594, EC 3.1.3.73). Catalysed by alpha-ribazole phosphatase: cobC (LXD69_10795).
(8) Adenosine-GDP-cobinamide + alpha-Ribazole => Cobamide coenzyme. Cobamide coenzyme + GMP <=> Adenosine-GDP-cobinamide + alpha-Ribazole (R05223, EC 2.7.8.26). Catalysed by adenosylcobinamide-GDP ribazoletransferase: LXD69_10790.

NAD biosynthesis, tryptophan => quinolinate => NAD (module M00912, partly present):
(1) L-Tryptophan => L-Formylkynurenine. L-Tryptophan + Oxygen <=> L-Formylkynurenine (R00678, EC 1.13.11.11). Catalysed by tryptophan 2,3-dioxygenase: LXD69_05980.
(2) L-Formylkynurenine => L-Kynurenine. Reaction R01959. No gene is listed for this step.
(3) L-Kynurenine => 3-Hydroxy-L-kynurenine. L-Kynurenine + Oxygen + NADPH + H+ <=> 3-Hydroxy-L-kynurenine + NADP+ + H2O (R01960, EC 1.14.13.9). Catalysed by kynurenine 3-monooxygenase: LXD69_03485.
(4) 3-Hydroxy-L-kynurenine => 3-Hydroxyanthranilate. 3-Hydroxy-L-kynurenine + H2O <=> 3-Hydroxyanthranilate + L-Alanine (R02668, EC 3.7.1.3). Catalysed by kynureninase: kynU (LXD69_03500).
(5) 3-Hydroxyanthranilate => 2-Amino-3-carboxymuconate semialdehyde. 3-Hydroxyanthranilate + Oxygen <=> 2-Amino-3-carboxymuconate semialdehyde (R02665, EC 1.13.11.6). Catalysed by 3-hydroxyanthranilate 3,4-dioxygenase: LXD69_04890.
(6) 2-Amino-3-carboxymuconate semialdehyde => Quinolinate. Quinolinate + H2O <=> 2-Amino-3-carboxymuconate semialdehyde (R04293). Non-enzymatic.
(7) Quinolinate => Nicotinate D-ribonucleotide. Reaction R03348 (nadC), as in step 3 of module M00115.
(8) Nicotinate D-ribonucleotide => Deamino-NAD+. Reaction R03005 (LXD69_04475), as in step 4 of module M00115.
(9) Deamino-NAD+ => NAD+. Reaction R00189 (nadE), as in step 5 of module M00115.

Thiamine biosynthesis, prokaryotes, AIR (+ DXP/tyrosine) => TMP/TPP (module M00127, partly present):
(1) Sulfur-carrier protein => Adenylyl-[sulfur-carrier protein]. Reaction R07459. No gene is listed for this step.
(2) Adenylyl-[sulfur-carrier protein] => Thiocarboxy-[sulfur-carrier protein]. Reaction R07461. No gene is listed for this step.
(3) New starting compound: L-Tyrosine => Iminoglycine. L-Tyrosine + S-Adenosyl-L-methionine + Reduced acceptor <=> Iminoglycine + 4-Cresol + 5'-Deoxyadenosine + L-Methionine + Acceptor (R10246, EC 4.1.99.19). Catalysed by 2-iminoacetate synthase: thiH (LXD69_07490).
(4) 1-Deoxy-D-xylulose 5-phosphate + Iminoglycine + Thiocarboxy-[sulfur-carrier protein] => 2-[(2R,5Z)-2-Carboxy-4-methylthiazol-5(2H)-ylidene]ethyl phosphate. 1-Deoxy-D-xylulose 5-phosphate + Iminoglycine + Thiocarboxy-[sulfur-carrier protein] <=> 2-[(2R,5Z)-2-Carboxy-4-methylthiazol-5(2H)-ylidene]ethyl phosphate + Sulfur-carrier protein + 2 H2O (R10247, EC 2.8.1.10). Catalysed by thiazole synthase: LXD69_07495.
(5) 2-[(2R,5Z)-2-Carboxy-4-methylthiazol-5(2H)-ylidene]ethyl phosphate => 2-(2-Carboxy-4-methylthiazol-5-yl)ethyl phosphate. Reaction R09977. No gene is listed for this step.
(6) New starting compound: Aminoimidazole ribotide => 4-Amino-2-methyl-5-(phosphooxymethyl)pyrimidine. Aminoimidazole ribotide + S-Adenosyl-L-methionine <=> 4-Amino-2-methyl-5-(phosphooxymethyl)pyrimidine + 5'-Deoxyadenosine + L-Methionine + Formate + CO (R03472, EC 4.1.99.17). Catalysed by phosphomethylpyrimidine synthase: thiC (LXD69_07515).
(7) 4-Amino-2-methyl-5-(phosphooxymethyl)pyrimidine => 4-Amino-5-hydroxymethyl-2-methylpyrimidine diphosphate. ATP + 4-Amino-2-methyl-5-(phosphooxymethyl)pyrimidine <=> ADP + 4-Amino-5-hydroxymethyl-2-methylpyrimidine diphosphate (R04509, EC 2.7.4.7). Catalysed by hydroxymethylpyrimidine/phosphomethylpyrimidine kinase: LXD69_07505.
(8) 4-Amino-5-hydroxymethyl-2-methylpyrimidine diphosphate + 2-(2-Carboxy-4-methylthiazol-5-yl)ethyl phosphate => Thiamin monophosphate. 4-Amino-5-hydroxymethyl-2-methylpyrimidine diphosphate + 2-(2-Carboxy-4-methylthiazol-5-yl)ethyl phosphate <=> Thiamin monophosphate + Diphosphate + CO2 (R10712, EC 2.5.1.3). Catalysed by thiamine-phosphate pyrophosphorylase: LXD69_07500, LXD69_07510.
(9) Thiamin monophosphate => Thiamin diphosphate. ATP + Thiamin monophosphate <=> ADP + Thiamin diphosphate (R00617, EC 2.7.4.16). Catalysed by thiamine-monophosphate kinase: thiL (LXD69_04220).

De novo pyrimidine biosynthesis, glutamine (+ PRPP) => UMP (module M00051, partly present):
(1) L-Glutamine => Carbamoyl phosphate. 2 ATP + L-Glutamine + HCO3- + H2O <=> 2 ADP + Orthophosphate + L-Glutamate + Carbamoyl phosphate (R00575, EC 6.3.5.5). Catalysed by carbamoyl-phosphate synthase large subunit: carB (LXD69_10360); carbamoyl-phosphate synthase small subunit: carA (LXD69_00845).
(2) Carbamoyl phosphate => N-Carbamoyl-L-aspartate. Carbamoyl phosphate + L-Aspartate <=> Orthophosphate + N-Carbamoyl-L-aspartate (R01397, EC 2.1.3.2). Catalysed by aspartate carbamoyltransferase catalytic subunit: LXD69_14040.
(3) N-Carbamoyl-L-aspartate => (S)-Dihydroorotate. (S)-Dihydroorotate + H2O <=> N-Carbamoyl-L-aspartate (R01993, EC 3.5.2.3). Catalysed by dihydroorotase: LXD69_06880, LXD69_16410.
(4) (S)-Dihydroorotate => Orotate. (S)-Dihydroorotate + Quinone <=> Orotate + Hydroquinone (R01868, EC 1.3.5.2). Catalysed by dihydroorotate dehydrogenase: LXD69_14185.
(5) Orotate + 5-Phospho-alpha-D-ribose 1-diphosphate => Orotidine 5'-phosphate. Orotidine 5'-phosphate + Diphosphate <=> Orotate + 5-Phospho-alpha-D-ribose 1-diphosphate (R01870, EC 2.4.2.10). Catalysed by orotate phosphoribosyltransferase: pyrE (LXD69_13105).
(6) Orotidine 5'-phosphate => UMP. Orotidine 5'-phosphate <=> UMP + CO2 (R00965, EC 4.1.1.23). Catalysed by orotidine-5'-phosphate decarboxylase: pyrF (LXD69_11350).

Pimeloyl-ACP biosynthesis, BioC-BioH pathway, malonyl-ACP => pimeloyl-ACP (module M00572, partly present):
(1) Malonyl-[acyl-carrier protein] => Malonyl-[acp] methyl ester. Reaction R09543. No gene is listed for this step.
(2) Malonyl-[acp] methyl ester => 3-Ketoglutaryl-[acp] methyl ester. Malonyl-[acp] methyl ester + Malonyl-[acyl-carrier protein] <=> 3-Ketoglutaryl-[acp] methyl ester + CO2 + Acyl-carrier protein (R10115, EC 2.3.1.179). Catalysed by 3-oxoacyl-[acyl-carrier-protein] synthase II: fabF (LXD69_06115).
(3) 3-Ketoglutaryl-[acp] methyl ester => 3-Hydroxyglutaryl-[acp] methyl ester. 3-Ketoglutaryl-[acp] methyl ester + NADPH + H+ <=> 3-Hydroxyglutaryl-[acp] methyl ester + NADP+ (R10116, EC 1.1.1.100). Catalysed by 3-oxoacyl-[acyl-carrier protein] reductase: fabG (LXD69_14570).
(4) 3-Hydroxyglutaryl-[acp] methyl ester => Enoylglutaryl-[acp] methyl ester. Reaction R10117. No gene is listed for this step.
(5) Enoylglutaryl-[acp] methyl ester => Glutaryl-[acp] methyl ester. Enoylglutaryl-[acp] methyl ester + NADPH + H+ <=> Glutaryl-[acp] methyl ester + NADP+ (R10118, EC 1.3.1.10). Catalysed by enoyl-[acyl-carrier protein] reductase I: LXD69_11135.
(6) Glutaryl-[acp] methyl ester => 3-Ketopimeloyl-[acp] methyl ester. Glutaryl-[acp] methyl ester + Malonyl-[acyl-carrier protein] <=> 3-Ketopimeloyl-[acp] methyl ester + CO2 + Acyl-carrier protein (R10119, EC 2.3.1.179). Catalysed by 3-oxoacyl-[acyl-carrier-protein] synthase II: fabF.
(7) 3-Ketopimeloyl-[acp] methyl ester => 3-Hydroxypimeloyl-[acp] methyl ester. 3-Ketopimeloyl-[acp] methyl ester + NADPH + H+ <=> 3-Hydroxypimeloyl-[acp] methyl ester + NADP+ (R10120, EC 1.1.1.100). Catalysed by 3-oxoacyl-[acyl-carrier protein] reductase: fabG.
(8) 3-Hydroxypimeloyl-[acp] methyl ester => Enoylpimeloyl-[acp] methyl ester. Reaction R10121. No gene is listed for this step.
(9) Enoylpimeloyl-[acp] methyl ester => Pimeloyl-[acyl-carrier protein] methyl ester. Enoylpimeloyl-[acp] methyl ester + NADPH + H+ <=> Pimeloyl-[acyl-carrier protein] methyl ester + NADP+ (R10122, EC 1.3.1.10). Catalysed by enoyl-[acyl-carrier protein] reductase I: LXD69_11135.
(10) Pimeloyl-[acyl-carrier protein] methyl ester => Pimeloyl-[acyl-carrier protein]. Reaction R09725. No gene is listed for this step.

C1-unit interconversion, prokaryotes (module M00140, partly present):
(1) Tetrahydrofolate => 5,10-Methylenetetrahydrofolate. 5,10-Methylenetetrahydrofolate + Glycine + H2O <=> Tetrahydrofolate + L-Serine (R00945, EC 2.1.2.1). Catalysed by glycine hydroxymethyltransferase: LXD69_13560.
(2) 5,10-Methylenetetrahydrofolate <=> 5,10-Methenyltetrahydrofolate. 5,10-Methylenetetrahydrofolate + NADP+ <=> 5,10-Methenyltetrahydrofolate + NADPH (R01220, EC 1.5.1.5). Catalysed by methylenetetrahydrofolate dehydrogenase (NADP+) / methenyltetrahydrofolate cyclohydrolase: LXD69_00115.
(3) 5,10-Methenyltetrahydrofolate <=> 10-Formyltetrahydrofolate. 5,10-Methenyltetrahydrofolate + H2O <=> 10-Formyltetrahydrofolate + H+ (R01655, EC 3.5.4.9). Catalysed by methylenetetrahydrofolate dehydrogenase (NADP+) / methenyltetrahydrofolate cyclohydrolase: LXD69_00115.
(4) 10-Formyltetrahydrofolate => Tetrahydrofolate. Reaction R00943. No gene is listed for this step.

Further reactions:
  2-Methoxy-6-all-trans-polyprenyl-1,4-benzoquinol => 5-Methoxy-2-methyl-3-(all-trans-polyprenyl)benzene-1,4-diol. S-Adenosyl-L-methionine + 2-Methoxy-6-all-trans-polyprenyl-1,4-benzoquinol <=> S-Adenosyl-L-homocysteine + 5-Methoxy-2-methyl-3-(all-trans-polyprenyl)benzene-1,4-diol (R09737, EC 2.1.1.201). Catalysed by demethylmenaquinone methyltransferase / 2-methoxy-6-polyprenyl-1,4-benzoquinol methylase: ubiE.
  Coproporphyrin III => Fe-coproporphyrin III. Fe-coproporphyrin III + 2 H+ <=> Coproporphyrin III + Fe2+ (R11329, EC 4.99.1.9). Catalysed by protoporphyrin/coproporphyrin ferrochelatase: hemH.
  D-Fructose 6-phosphate => D-Mannose 6-phosphate. D-Mannose 6-phosphate <=> D-Fructose 6-phosphate (R00772, EC 5.3.1.8). Catalysed by mannose-6-phosphate isomerase: LXD69_00370.
  UDP-glucose => UDP-glucuronate. UDP-glucose + H2O + 2 NAD+ <=> UDP-glucuronate + 2 NADH + 2 H+ (R00286, EC 1.1.1.22). Catalysed by UDPglucose 6-dehydrogenase: LXD69_00665.
  2-Oxo-3-hydroxy-4-phosphobutanoate <=> O-Phospho-4-hydroxy-L-threonine. O-Phospho-4-hydroxy-L-threonine + 2-Oxoglutarate <=> 2-Oxo-3-hydroxy-4-phosphobutanoate + L-Glutamate (R05085, EC 2.6.1.52). Catalysed by phosphoserine aminotransferase: serC (LXD69_17480).
  3-Amino-2-oxopropyl phosphate => Pyridoxine phosphate. 3-Amino-2-oxopropyl phosphate + 1-Deoxy-D-xylulose 5-phosphate <=> Pyridoxine phosphate + Orthophosphate + 2 H2O (R05838, EC 2.6.99.2). Catalysed by pyridoxine 5-phosphate synthase: LXD69_07915.
  Pyridoxine phosphate => Pyridoxal phosphate. Pyridoxine phosphate + Oxygen <=> Hydrogen peroxide + Pyridoxal phosphate (R00278, EC 1.4.3.5). Catalysed by pyridoxamine 5'-phosphate oxidase: pdxH (LXD69_14060).
  Thiamine => Thiamin diphosphate. ATP + Thiamine <=> AMP + Thiamin diphosphate (R00619, EC 2.7.6.2). Catalysed by thiamine pyrophosphokinase: LXD69_16125.
  GTP => (8S)-3',8-Cyclo-7,8-dihydroguanosine 5'-triphosphate. GTP + S-Adenosyl-L-methionine + Reduced acceptor <=> (8S)-3',8-Cyclo-7,8-dihydroguanosine 5'-triphosphate + 5'-Deoxyadenosine + L-Methionine + Acceptor (R09394, EC 4.1.99.22). Catalysed by GTP 3',8-cyclase: moaA (LXD69_15850).
  Precursor Z => Molybdopterin. Precursor Z + 2 Thiocarboxy-[sulfur-carrier protein] <=> Molybdopterin + 2 Sulfur-carrier protein (R09395, EC 2.8.1.12). Catalysed by molybdopterin synthase catalytic subunit: LXD69_15860.
  Adenylated molybdopterin => Molybdoenzyme molybdenum cofactor. Adenylated molybdopterin + Molybdate <=> Molybdoenzyme molybdenum cofactor + AMP + H2O (R09735, EC 2.10.1.1). Catalysed by molybdopterin molybdotransferase: LXD69_15890.
  8-Amino-7-(carboxyamino)nonanoate => Dethiobiotin. 8-Amino-7-(carboxyamino)nonanoate + ATP <=> Dethiobiotin + ADP + Orthophosphate (R12934, EC 6.3.3.3). Catalysed by dethiobiotin synthetase: bioD.
  Chorismate => 4-Amino-4-deoxychorismate. Chorismate + L-Glutamine <=> 4-Amino-4-deoxychorismate + L-Glutamate (R01716, EC 2.6.1.85). Catalysed by para-aminobenzoate synthetase component I: LXD69_16095.
  Phylloquinone => Phylloquinol. Phylloquinone + NADH + H+ <=> Phylloquinol + NAD+ (R03816, EC 1.6.5.2). Catalysed by NAD(P)H dehydrogenase (quinone): LXD69_06770.
  Heme => Heme O. Heme + H2O + trans,trans-Farnesyl diphosphate <=> Heme O + Diphosphate (R07411, EC 2.5.1.141). Catalysed by heme o synthase: cyoE (LXD69_07780).
  Heme O => Heme A. Heme O + H2O + 2 Acceptor <=> Heme A + 2 Reduced acceptor (R07412, EC 1.17.99.9). Catalysed by heme a synthase: LXD69_16780.
  GTP => 7,8-Dihydroneopterin 3'-triphosphate. GTP + H2O <=> 7,8-Dihydroneopterin 3'-triphosphate + Formate (R00424, EC 3.5.4.16). Catalysed by GTP cyclohydrolase IA: folE.
  7,8-Dihydroneopterin 3'-triphosphate => 6-Pyruvoyltetrahydropterin. 7,8-Dihydroneopterin 3'-triphosphate <=> 6-Pyruvoyltetrahydropterin + Triphosphate (R04286, EC 4.2.3.12). Catalysed by 6-pyruvoyltetrahydropterin/6-carboxytetrahydropterin synthase: LXD69_00380, LXD69_03900.
  4-Methyl-5-(2-phosphooxyethyl)thiazole + 4-Amino-5-hydroxymethyl-2-methylpyrimidine diphosphate => Thiamin monophosphate. 4-Amino-5-hydroxymethyl-2-methylpyrimidine diphosphate + 4-Methyl-5-(2-phosphooxyethyl)thiazole <=> Diphosphate + Thiamin monophosphate (R03223, EC 2.5.1.3). Catalysed by thiamine-phosphate pyrophosphorylase: LXD69_07500, LXD69_07510.
  Menaquinone => Menaquinol. Menaquinone + H+ + NADH <=> Menaquinol + NAD+ (R02964, EC 1.6.5.2). Catalysed by NAD(P)H dehydrogenase (quinone): LXD69_06770.
  NAD+ => NADP+. ATP + NAD+ <=> ADP + NADP+ (R00104, EC 2.7.1.23). Catalysed by NAD+ kinase: LXD69_07905.
  Dihydrofolate <=> Folate. Dihydrofolate + NAD+ <=> Folate + NADH + H+ (R02235, EC 1.5.1.3). Catalysed by dihydrofolate reductase: LXD69_08040.
  Folate => Tetrahydrofolate. Tetrahydrofolate + 2 NAD+ <=> Folate + 2 NADH + 2 H+ (R00937, EC 1.5.1.3). Catalysed by dihydrofolate reductase: LXD69_08040.
  Tetrahydrofolate <=> THF-L-glutamate. ATP + Tetrahydrofolate + L-Glutamate <=> ADP + Orthophosphate + THF-L-glutamate (R00942, EC 6.3.2.17). Catalysed by dihydrofolate synthase / folylpolyglutamate synthase: LXD69_03275.
  Folate => Tetrahydrofolate. Tetrahydrofolate + 2 NADP+ <=> Folate + 2 NADPH + 2 H+ (R00940, EC 1.5.1.3). Catalysed by dihydrofolate reductase: LXD69_08040.
  Dihydrofolate <=> Folate. Dihydrofolate + NADP+ <=> Folate + NADPH + H+ (R02236, EC 1.5.1.3). Catalysed by dihydrofolate reductase: LXD69_08040.
  4-Amino-5-hydroxymethyl-2-methylpyrimidine => 4-Amino-2-methyl-5-(phosphooxymethyl)pyrimidine. ATP + 4-Amino-5-hydroxymethyl-2-methylpyrimidine <=> ADP + 4-Amino-2-methyl-5-(phosphooxymethyl)pyrimidine (R03471, EC 2.7.1.49). Catalysed by hydroxymethylpyrimidine/phosphomethylpyrimidine kinase: LXD69_07505.
  Enzyme N6-(dihydrolipoyl)lysine <=> Enzyme N6-(lipoyl)lysine. Enzyme N6-(dihydrolipoyl)lysine + NAD+ <=> Enzyme N6-(lipoyl)lysine + NADH + H+ (R07618, EC 1.8.1.4). Catalysed by dihydrolipoyl dehydrogenase: lpdA (LXD69_01280), lpdA (LXD69_13460).
  L-Methionine => S-Adenosyl-L-methionine. Orthophosphate + Diphosphate + S-Adenosyl-L-methionine <=> ATP + L-Methionine + H2O (R00177, EC 2.5.1.6). Catalysed by S-adenosylmethionine synthetase: metK (LXD69_03660).
  Cob(I)alamin => Cobamide coenzyme. ATP + Cob(I)alamin <=> Triphosphate + Cobamide coenzyme (R01492, EC 2.5.1.17). Catalysed by cob(I)alamin adenosyltransferase: LXD69_17805.
  3-(4-Hydroxyphenyl)pyruvate => Homogentisate. 3-(4-Hydroxyphenyl)pyruvate + Oxygen <=> Homogentisate + CO2 (R02521, EC 1.13.11.27). Catalysed by 4-hydroxyphenylpyruvate dioxygenase: hppD (LXD69_05970).
  L-Cysteine => [Enzyme]-S-sulfanylcysteine. [Enzyme]-cysteine + L-Cysteine <=> [Enzyme]-S-sulfanylcysteine + L-Alanine (R07460, EC 2.8.1.7). Catalysed by cysteine desulfurase: LXD69_12675.
  7,8-Dihydrobiopterin => Tetrahydrobiopterin. Tetrahydrobiopterin + NADP+ <=> 7,8-Dihydrobiopterin + NADPH + H+ (R11765, EC 1.5.1.3). Catalysed by dihydrofolate reductase: LXD69_08040.
  THF-polyglutamate <=> THF-polyglutamate. ATP + THF-polyglutamate(n) + L-Glutamate <=> ADP + Orthophosphate + THF-polyglutamate(n+1) (R04241, EC 6.3.2.17). Catalysed by dihydrofolate synthase / folylpolyglutamate synthase: LXD69_03275.

Modules complete in this genome:
  Adenine ribonucleotide biosynthesis, IMP => ADP,ATP (M00049)
  Pyrimidine ribonucleotide biosynthesis, UMP => UDP/UTP,CDP/CTP (M00052)
  NAD biosynthesis, aspartate => quinolinate => NAD (M00115)
  Pantothenate biosynthesis, valine/L-aspartate => pantothenate (M00119)
  Coenzyme A biosynthesis, pantothenate => CoA (M00120)
  Heme biosynthesis, plants and bacteria, glutamate => heme (M00121)
  Biotin biosynthesis, pimeloyl-ACP/CoA => biotin (M00123)
  Siroheme biosynthesis, glutamyl-tRNA => siroheme (M00846)
  Lipoic acid biosynthesis, plants and bacteria, octanoyl-ACP => dihydrolipoyl-E2/H (M00881)
